Lipopolysaccharide biosynthesis in Latilactobacillus curvatus
Subsystem of Latilactobacillus_curvatus_ELA214117_testmultiplegenomes (TheMEMOLab/SalmonMicrobialGenomeAtlas_SMGA), a genome-scale metabolic model of Latilactobacillus curvatus. It holds 16 reactions and 1 gene.
The model file names no subsystems; reactions are grouped by the subsystem or pathway that their identifiers have in BiGG, VMH, KEGG or MetaCyc, so a group may be only a fragment of its pathway.

1. CTP 3 deoxy D manno octulosonate cytidylyltransferase (R_rxn02405), EC 2.7.7.38
   CTP + 3-Deoxy-D-manno-2-octulosonate => H+ + Diphosphate + CMP-3-deoxy-D-manno-octulosonate  (cytosol)
   Genes: unknown gene

2. CMP 3 deoxy D manno oct 2 ulosonate lipid IVA 3 deoxy D manno oct 2 ulosonate transferase (R_rxn03182), EC 2.4.99.12
   CMP-3-deoxy-D-manno-octulosonate + 2,3,2'3'-Tetrakis(beta-hydroxymyristoyl)-D-glucosaminyl-1,6-beta-D-glucosamine 1,4'-bisphosphate => H+ + CMP + KDO-lipid IV(A)  (cytosol)
   Genes: unknown gene

3. CMP 3 deoxy D manno oct 2 ulosonate KDO lipid IVA 3 deoxy D manno oct 2 ulosonate transferase (R_rxn03439), EC 2.4.99.13
   CMP-3-deoxy-D-manno-octulosonate + KDO-lipid IV(A) => H+ + CMP + KDO(2)-lipid IV(A)  (cytosol)
   Genes: unknown gene

4. R05146 (R_rxn06865), EC 2.3.1.-, 2.3.1.241
   KDO(2)-lipid IV(A) + Dodecanoyl-ACP (n-C12:0ACP) => ACP + KDO(2)-lipid IV(A) with laurate  (cytosol)
   Genes: unknown gene

5. R05075 (R_rxn06848), EC 2.3.1.-
   Myristoyl-ACP (n-C14:0ACP) + KDO(2)-lipid IV(A) with laurate => ACP + KDO(2)-lipid (A)  (cytosol)
   Genes: unknown gene

6. D glycero beta D manno heptose 7 phosphate aldose ketose isomerase (R_rxn03917), EC 5.3.1.28
   Sedoheptulose 7-phosphate => D-Glycero-D-manno-heptose 7-phosphate  (cytosol)
   Genes: unknown gene

7. ATP D glycero beta D manno heptose 7 phosphate 1 phosphotransferase (R_rxn03918), EC 2.7.1.167
   ATP + D-Glycero-D-manno-heptose 7-phosphate => ADP + H+ + D-Glycero-D-manno-heptose 1,7-bisphosphate  (cytosol)
   Genes: unknown gene

8. D glycero beta D manno heptose 1 7 bisphosphate 7 phosphohydrolase (R_rxn03919), EC 3.1.3.82
   H2O + D-Glycero-D-manno-heptose 1,7-bisphosphate => Phosphate + D-Glycero-D-manno-heptose 1-phosphate  (cytosol)
   Genes: unknown gene

9. ATP D glycero beta D manno heptose 1 phosphate adenylyltransferase (R_rxn03916), EC 2.7.7.70
   ATP + D-Glycero-D-manno-heptose 1-phosphate => Diphosphate + ADP-D-glycero-D-manno-heptose  (cytosol)
   Genes: unknown gene

10. ADP D glycero D manno heptose 6 epimerase (R_rxn03511), EC 5.1.3.20
   ADP-D-glycero-D-manno-heptose => ADP-L-glycero-D-manno-heptose  (cytosol)
   Genes: unknown gene

11. 3 Hydroxytetradecanoly acyl carrier protein UDP N acetyl glucosamine 3 O 3 hydroxytetradecanoyltransferase (R_rxn06729), EC 2.3.1.129
   H+ + UDP-N-acetyl-D-glucosamine + (R)-3-Hydroxytetradecanoyl-[acyl-carrier protein] => UDP-3-O-(3-hydroxytetradecanoyl)-N-acetylglucosamine + ACP  (cytosol)
   Genes: Latilactobacillus_curvatus_ELA214117__testmultiplegenomes.RAST.CDS.134

12. UDP 3 O 3R 3 hydroxymyristoyl N acetylglucosamine amidohydrolase (R_rxn03146), EC 3.5.1.108
   H2O + UDP-3-O-(3-hydroxytetradecanoyl)-N-acetylglucosamine => Acetate + UDP-3-O-(3-hydroxytetradecanoyl)-D-glucosamine  (cytosol)
   Genes: unknown gene

13. 3R 3 hydroxymyristoyl acyl carrier protein UDP 3 O 3R 3 hydroxymyristoyl alpha D glucosamine N acetyltransferase (R_rxn06723), EC 2.3.1.191
   UDP-3-O-(3-hydroxytetradecanoyl)-D-glucosamine + (R)-3-Hydroxytetradecanoyl-[acyl-carrier protein] => UDP-2,3-bis(3-hydroxytetradecanoyl)glucosamine + ACP  (cytosol)
   Genes: unknown gene

14. UDP 2 3 bis3R 3 hydroxymyristoyl alpha D glucosamine 2 3 bis3R 3 hydroxymyristoyl beta D glucosaminyl 1 phosphate phosphohydrolase (R_rxn03130), EC 3.6.1.54
   H2O + UDP-2,3-bis(3-hydroxytetradecanoyl)glucosamine => 2 H+ + UMP + 2,3-Bis(3-hydroxytetradecanoyl)-beta-D-glucosaminyl 1-phosphate  (cytosol)
   Genes: unknown gene

15. UDP 2 3 bis3 hydroxytetradecanoylglucosamine 2 3 bis 3 hydroxytetradecanoyl alpha D glucosaminyl 1 phosphate 2 3 bis3 hydroxytetradecanoyl glucosaminyltransferase (R_rxn03159), EC 2.4.1.182
   UDP-2,3-bis(3-hydroxytetradecanoyl)glucosamine + 2,3-Bis(3-hydroxytetradecanoyl)-beta-D-glucosaminyl 1-phosphate => UDP + Lipid A Disaccharide  (cytosol)
   Genes: unknown gene

16. ATP 2 3 2 3 tetrakis3 hydroxytetradecanoyl D glucosaminyl beta D 1 6 glucosaminyl alpha phosphate 4 O phosphotransferase (R_rxn03181), EC 2.7.1.130
   ATP + Lipid A Disaccharide => ADP + H+ + 2,3,2'3'-Tetrakis(beta-hydroxymyristoyl)-D-glucosaminyl-1,6-beta-D-glucosamine 1,4'-bisphosphate  (cytosol)
   Genes: unknown gene